One subsystem of ecModel (SysBioChalmers/EnzymeConstrained_humanModels), a genome-scale metabolic model of Homo sapiens: 8210 reactions and 635 genes (part 9 of 33).

1684. Utilized Transport
   gamma-linolenate [endoplasmic reticulum] + L-carnitine [cytosol] → gamma-linolenate [cytosol] + L-carnitine [endoplasmic reticulum]

1685. HMR_0403
   ATP [cytosol] + gamma-linolenate [cytosol] + H2O [cytosol] → ADP [cytosol] + gamma-linolenate [extracellular] + Pi [cytosol]
   Genes: ABCA1

1686. (arm)
   gamma-linolenate → pmet_HMR_0400  (extracellular)
   Genes: SLC27A6 or FABP3 or SLC27A1 or CD36 or SLC27A3 or FABP2 or FABP1 or FABP7 or FABP5 or SLC27A4 or FABP6 or FABP4 or FABP12 or FABP9 or ENSG00000263163

1687. (No1)
   4.6296e-05 prot_Q9Y2P4 [extracellular] + pmet_HMR_0400 [extracellular] → gamma-linolenate [cytosol]
   Genes: SLC27A6

1688. ATP-Binding Cassette (ABC) Tcdb:3.A.1.211.1
   ATP [cytosol] + gamma-linolenate [cytosol] + H2O [cytosol] → ADP [cytosol] + gamma-linolenate [extracellular] + H+ [cytosol] + Pi [cytosol]
   Genes: ABCA1

1689. (No2)
   4.6296e-05 prot_P05413 [extracellular] + pmet_HMR_0400 [extracellular] → gamma-linolenate [cytosol]
   Genes: FABP3

1690. (No3)
   4.6296e-05 prot_Q6PCB7 [extracellular] + pmet_HMR_0400 [extracellular] → gamma-linolenate [cytosol]
   Genes: SLC27A1

1691. (No4)
   4.6296e-05 prot_P16671 [extracellular] + pmet_HMR_0400 [extracellular] → gamma-linolenate [cytosol]
   Genes: CD36

1692. (No5)
   4.6296e-05 prot_Q5K4L6 [extracellular] + pmet_HMR_0400 [extracellular] → gamma-linolenate [cytosol]
   Genes: SLC27A3

1693. (No6)
   4.6296e-05 prot_P12104 [extracellular] + pmet_HMR_0400 [extracellular] → gamma-linolenate [cytosol]
   Genes: FABP2

1694. (No7)
   4.6296e-05 prot_P07148 [extracellular] + pmet_HMR_0400 [extracellular] → gamma-linolenate [cytosol]
   Genes: FABP1

1695. (No8)
   4.6296e-05 prot_O15540 [extracellular] + pmet_HMR_0400 [extracellular] → gamma-linolenate [cytosol]
   Genes: FABP7

1696. (No9)
   4.6296e-05 prot_Q01469 [extracellular] + pmet_HMR_0400 [extracellular] → gamma-linolenate [cytosol]
   Genes: FABP5

1697. (No10)
   4.6296e-05 prot_Q6P1M0 [extracellular] + pmet_HMR_0400 [extracellular] → gamma-linolenate [cytosol]
   Genes: SLC27A4

1698. (No11)
   4.6296e-05 prot_P51161 [extracellular] + pmet_HMR_0400 [extracellular] → gamma-linolenate [cytosol]
   Genes: FABP6

1699. (No12)
   4.6296e-05 prot_P15090 [extracellular] + pmet_HMR_0400 [extracellular] → gamma-linolenate [cytosol]
   Genes: FABP4

1700. (No13)
   4.6296e-05 prot_A6NFH5 [extracellular] + pmet_HMR_0400 [extracellular] → gamma-linolenate [cytosol]
   Genes: FABP12

1701. (No14)
   4.6296e-05 prot_Q0Z7S8 [extracellular] + pmet_HMR_0400 [extracellular] → gamma-linolenate [cytosol]
   Genes: FABP9

1702. Utilized Transport
   L-carnitine [endoplasmic reticulum] + stearidonic acid [cytosol] → L-carnitine [cytosol] + stearidonic acid [endoplasmic reticulum]

1703. Utilized Transport
   L-carnitine [cytosol] + linolenate [endoplasmic reticulum] → L-carnitine [endoplasmic reticulum] + linolenate [cytosol]

1704. Utilized Transport
   L-carnitine [endoplasmic reticulum] + linoleate [cytosol] → L-carnitine [cytosol] + linoleate [endoplasmic reticulum]

1705. Utilized Transport
   dihomo-gamma-linolenate [endoplasmic reticulum] + L-carnitine [cytosol] → dihomo-gamma-linolenate [cytosol] + L-carnitine [endoplasmic reticulum]

1706. HMR_0407
   ATP [cytosol] + dihomo-gamma-linolenate [cytosol] + H2O [cytosol] → ADP [cytosol] + dihomo-gamma-linolenate [extracellular] + Pi [cytosol]
   Genes: ABCA1

1707. (arm)
   dihomo-gamma-linolenate → pmet_HMR_0404  (extracellular)
   Genes: SLC27A6 or FABP3 or SLC27A1 or CD36 or SLC27A3 or FABP2 or FABP1 or FABP7 or FABP5 or SLC27A4 or FABP6 or FABP4 or FABP12 or FABP9 or ENSG00000263163

1708. (No1)
   4.6296e-05 prot_Q9Y2P4 [extracellular] + pmet_HMR_0404 [extracellular] → dihomo-gamma-linolenate [cytosol]
   Genes: SLC27A6

1709. ATP-Binding Cassette (ABC) Tcdb:3.A.1.211.1, EC 1.3.1.27
   ATP [cytosol] + dihomo-gamma-linolenate [cytosol] + H2O [cytosol] → ADP [cytosol] + dihomo-gamma-linolenate [extracellular] + H+ [cytosol] + Pi [cytosol]
   Genes: ABCA1

1710. (No2)
   4.6296e-05 prot_P05413 [extracellular] + pmet_HMR_0404 [extracellular] → dihomo-gamma-linolenate [cytosol]
   Genes: FABP3

1711. (No3)
   4.6296e-05 prot_Q6PCB7 [extracellular] + pmet_HMR_0404 [extracellular] → dihomo-gamma-linolenate [cytosol]
   Genes: SLC27A1

1712. (No4)
   4.6296e-05 prot_P16671 [extracellular] + pmet_HMR_0404 [extracellular] → dihomo-gamma-linolenate [cytosol]
   Genes: CD36

1713. (No5)
   4.6296e-05 prot_Q5K4L6 [extracellular] + pmet_HMR_0404 [extracellular] → dihomo-gamma-linolenate [cytosol]
   Genes: SLC27A3

1714. (No6)
   4.6296e-05 prot_P12104 [extracellular] + pmet_HMR_0404 [extracellular] → dihomo-gamma-linolenate [cytosol]
   Genes: FABP2

1715. (No7)
   4.6296e-05 prot_P07148 [extracellular] + pmet_HMR_0404 [extracellular] → dihomo-gamma-linolenate [cytosol]
   Genes: FABP1

1716. (No8)
   4.6296e-05 prot_O15540 [extracellular] + pmet_HMR_0404 [extracellular] → dihomo-gamma-linolenate [cytosol]
   Genes: FABP7

1717. (No9)
   4.6296e-05 prot_Q01469 [extracellular] + pmet_HMR_0404 [extracellular] → dihomo-gamma-linolenate [cytosol]
   Genes: FABP5

1718. (No10)
   4.6296e-05 prot_Q6P1M0 [extracellular] + pmet_HMR_0404 [extracellular] → dihomo-gamma-linolenate [cytosol]
   Genes: SLC27A4

1719. (No11)
   4.6296e-05 prot_P51161 [extracellular] + pmet_HMR_0404 [extracellular] → dihomo-gamma-linolenate [cytosol]
   Genes: FABP6

1720. (No12)
   4.6296e-05 prot_P15090 [extracellular] + pmet_HMR_0404 [extracellular] → dihomo-gamma-linolenate [cytosol]
   Genes: FABP4

1721. (No13)
   4.6296e-05 prot_A6NFH5 [extracellular] + pmet_HMR_0404 [extracellular] → dihomo-gamma-linolenate [cytosol]
   Genes: FABP12

1722. (No14)
   4.6296e-05 prot_Q0Z7S8 [extracellular] + pmet_HMR_0404 [extracellular] → dihomo-gamma-linolenate [cytosol]
   Genes: FABP9

1723. Utilized Transport
   L-carnitine [endoplasmic reticulum] + palmitolate [cytosol] → L-carnitine [cytosol] + palmitolate [endoplasmic reticulum]

1724. Utilized Transport (reversible)
   L-carnitine [cytosol] + palmitate [endoplasmic reticulum] → L-carnitine [endoplasmic reticulum] + palmitate [cytosol]

1725. (reversible)
   L-carnitine [endoplasmic reticulum] → L-carnitine [cytosol]
   Genes: SLC22A5

1726. Utilized Transport (reversible)
   L-carnitine [cytosol] + oleate [endoplasmic reticulum] → L-carnitine [endoplasmic reticulum] + oleate [cytosol]

1727. HMR_0265
   ATP [cytosol] + H2O [cytosol] + oleate [cytosol] → ADP [cytosol] + oleate [extracellular] + Pi [cytosol]
   Genes: ABCA1

1728. (arm)
   oleate → pmet_HMR_0262  (extracellular)
   Genes: SLC27A6 or FABP3 or SLC27A1 or CD36 or SLC27A3 or FABP2 or FABP1 or FABP7 or FABP5 or SLC27A4 or FABP6 or FABP4 or FABP12 or FABP9 or ENSG00000263163

1729. (No1)
   4.6296e-05 prot_Q9Y2P4 [extracellular] + pmet_HMR_0262 [extracellular] → oleate [cytosol]
   Genes: SLC27A6

1730. ATP-Binding Cassette (ABC) Tcdb:3.A.1.211.1, EC 1.3.3.6
   ATP [cytosol] + H2O [cytosol] + oleate [cytosol] → ADP [cytosol] + H+ [cytosol] + oleate [extracellular] + Pi [cytosol]
   Genes: ABCA1

1731. (arm)
   Na+ + oleate → pmet_HMR_8940  (extracellular)
   Genes: SLC27A6 or SLC27A1 or SLC27A3 or SLC27A4 or ENSG00000263163

1732. (No1)
   4.6296e-05 prot_Q9Y2P4 [extracellular] + pmet_HMR_8940 [extracellular] → Na+ [cytosol] + oleate [cytosol]
   Genes: SLC27A6

1733. Transport of Octadecenoyl Coeznyme A into the Enterocytes
   2 oleate [cytosol] → 2 oleate [endoplasmic reticulum]
   Genes: FABP1

1734. Transport of Octadecenoyl Coeznyme A into the Enterocytes (reversible)
   2 oleate [endoplasmic reticulum] → 2 oleate [cytosol]
   Genes: FABP1

1735. (No2)
   4.6296e-05 prot_Q6PCB7 [extracellular] + pmet_HMR_8940 [extracellular] → Na+ [cytosol] + oleate [cytosol]
   Genes: SLC27A1

1736. (No3)
   4.6296e-05 prot_Q5K4L6 [extracellular] + pmet_HMR_8940 [extracellular] → Na+ [cytosol] + oleate [cytosol]
   Genes: SLC27A3

1737. (No4)
   4.6296e-05 prot_Q6P1M0 [extracellular] + pmet_HMR_8940 [extracellular] → Na+ [cytosol] + oleate [cytosol]
   Genes: SLC27A4

1738. Uptake of Octadecenoate (No1)
   ATP [cytosol] + CoA [cytosol] + oleate [extracellular] + 4.6296e-05 prot_Q6P1M0 [extracellular] → AMP [cytosol] + oleoyl-CoA [cytosol] + PPi [cytosol]
   Genes: SLC27A4

1739. Fatty Acid Intracellular Transport
   oleoyl-CoA [cytosol] → oleoyl-CoA [peroxisome]

1740. Fatty Acid Intracellular Transport (reversible)
   oleoyl-CoA [peroxisome] → oleoyl-CoA [cytosol]

1741. Postulated Transport Reaction, EC 2.3.1.86
   oleoyl-CoA [cytosol] → oleoyl-CoA [mitochondria]

1742. Postulated Transport Reaction (reversible), EC 2.3.1.86
   oleoyl-CoA [mitochondria] → oleoyl-CoA [cytosol]

1743. (No2)
   4.6296e-05 prot_P05413 [extracellular] + pmet_HMR_0262 [extracellular] → oleate [cytosol]
   Genes: FABP3

1744. (No3)
   4.6296e-05 prot_Q6PCB7 [extracellular] + pmet_HMR_0262 [extracellular] → oleate [cytosol]
   Genes: SLC27A1

1745. (No4)
   4.6296e-05 prot_P16671 [extracellular] + pmet_HMR_0262 [extracellular] → oleate [cytosol]
   Genes: CD36

1746. (No5)
   4.6296e-05 prot_Q5K4L6 [extracellular] + pmet_HMR_0262 [extracellular] → oleate [cytosol]
   Genes: SLC27A3

1747. (No6)
   4.6296e-05 prot_P12104 [extracellular] + pmet_HMR_0262 [extracellular] → oleate [cytosol]
   Genes: FABP2

1748. (No7)
   4.6296e-05 prot_P07148 [extracellular] + pmet_HMR_0262 [extracellular] → oleate [cytosol]
   Genes: FABP1

1749. (No8)
   4.6296e-05 prot_O15540 [extracellular] + pmet_HMR_0262 [extracellular] → oleate [cytosol]
   Genes: FABP7

1750. (No9)
   4.6296e-05 prot_Q01469 [extracellular] + pmet_HMR_0262 [extracellular] → oleate [cytosol]
   Genes: FABP5

1751. (No10)
   4.6296e-05 prot_Q6P1M0 [extracellular] + pmet_HMR_0262 [extracellular] → oleate [cytosol]
   Genes: SLC27A4

1752. (No11)
   4.6296e-05 prot_P51161 [extracellular] + pmet_HMR_0262 [extracellular] → oleate [cytosol]
   Genes: FABP6

1753. (No12)
   4.6296e-05 prot_P15090 [extracellular] + pmet_HMR_0262 [extracellular] → oleate [cytosol]
   Genes: FABP4

1754. (No13)
   4.6296e-05 prot_A6NFH5 [extracellular] + pmet_HMR_0262 [extracellular] → oleate [cytosol]
   Genes: FABP12

1755. (No14)
   4.6296e-05 prot_Q0Z7S8 [extracellular] + pmet_HMR_0262 [extracellular] → oleate [cytosol]
   Genes: FABP9

1756. Utilized Transport (reversible)
   L-carnitine [cytosol] + stearidonic acid [endoplasmic reticulum] → L-carnitine [endoplasmic reticulum] + stearidonic acid [cytosol]

1757. HMR_0355
   ATP [cytosol] + H2O [cytosol] + stearidonic acid [cytosol] → ADP [cytosol] + Pi [cytosol] + stearidonic acid [extracellular]
   Genes: ABCA1

1758. (arm)
   stearidonic acid → pmet_HMR_0352  (extracellular)
   Genes: SLC27A6 or FABP3 or SLC27A1 or CD36 or SLC27A3 or FABP2 or FABP1 or FABP7 or FABP5 or SLC27A4 or FABP6 or FABP4 or FABP12 or FABP9 or ENSG00000263163

1759. (No1)
   4.6296e-05 prot_Q9Y2P4 [extracellular] + pmet_HMR_0352 [extracellular] → stearidonic acid [cytosol]
   Genes: SLC27A6

1760. ATP-Binding Cassette (ABC) Tcdb:3.A.1.211.1, EC 1.3.3.6
   ATP [cytosol] + H2O [cytosol] + stearidonic acid [cytosol] → ADP [cytosol] + H+ [cytosol] + Pi [cytosol] + stearidonic acid [extracellular]
   Genes: ABCA1

1761. (No2)
   4.6296e-05 prot_P05413 [extracellular] + pmet_HMR_0352 [extracellular] → stearidonic acid [cytosol]
   Genes: FABP3

1762. (No3)
   4.6296e-05 prot_Q6PCB7 [extracellular] + pmet_HMR_0352 [extracellular] → stearidonic acid [cytosol]
   Genes: SLC27A1

1763. (No4)
   4.6296e-05 prot_P16671 [extracellular] + pmet_HMR_0352 [extracellular] → stearidonic acid [cytosol]
   Genes: CD36

1764. (No5)
   4.6296e-05 prot_Q5K4L6 [extracellular] + pmet_HMR_0352 [extracellular] → stearidonic acid [cytosol]
   Genes: SLC27A3

1765. (No6)
   4.6296e-05 prot_P12104 [extracellular] + pmet_HMR_0352 [extracellular] → stearidonic acid [cytosol]
   Genes: FABP2

1766. (No7)
   4.6296e-05 prot_P07148 [extracellular] + pmet_HMR_0352 [extracellular] → stearidonic acid [cytosol]
   Genes: FABP1

1767. (No8)
   4.6296e-05 prot_O15540 [extracellular] + pmet_HMR_0352 [extracellular] → stearidonic acid [cytosol]
   Genes: FABP7

1768. (No9)
   4.6296e-05 prot_Q01469 [extracellular] + pmet_HMR_0352 [extracellular] → stearidonic acid [cytosol]
   Genes: FABP5

1769. (No10)
   4.6296e-05 prot_Q6P1M0 [extracellular] + pmet_HMR_0352 [extracellular] → stearidonic acid [cytosol]
   Genes: SLC27A4

1770. (No11)
   4.6296e-05 prot_P51161 [extracellular] + pmet_HMR_0352 [extracellular] → stearidonic acid [cytosol]
   Genes: FABP6

1771. (No12)
   4.6296e-05 prot_P15090 [extracellular] + pmet_HMR_0352 [extracellular] → stearidonic acid [cytosol]
   Genes: FABP4

1772. (No13)
   4.6296e-05 prot_A6NFH5 [extracellular] + pmet_HMR_0352 [extracellular] → stearidonic acid [cytosol]
   Genes: FABP12

1773. (No14)
   4.6296e-05 prot_Q0Z7S8 [extracellular] + pmet_HMR_0352 [extracellular] → stearidonic acid [cytosol]
   Genes: FABP9

1774. Utilized Transport (reversible)
   L-carnitine [cytosol] + linoleate [endoplasmic reticulum] → L-carnitine [endoplasmic reticulum] + linoleate [cytosol]

1775. HMR_0399
   ATP [cytosol] + H2O [cytosol] + linoleate [cytosol] → ADP [cytosol] + linoleate [extracellular] + Pi [cytosol]
   Genes: ABCA1

1776. (arm)
   linoleate → pmet_HMR_0396  (extracellular)
   Genes: SLC27A6 or FABP3 or SLC27A1 or CD36 or SLC27A3 or FABP2 or FABP1 or FABP7 or FABP5 or SLC27A4 or FABP6 or FABP4 or FABP12 or FABP9 or ENSG00000263163

1777. (No1)
   4.6296e-05 prot_Q9Y2P4 [extracellular] + pmet_HMR_0396 [extracellular] → linoleate [cytosol]
   Genes: SLC27A6

1778. ATP-Binding Cassette (ABC) Tcdb:3.A.1.211.1, EC 1.3.3.6
   ATP [cytosol] + H2O [cytosol] + linoleate [cytosol] → ADP [cytosol] + H+ [cytosol] + linoleate [extracellular] + Pi [cytosol]
   Genes: ABCA1

1779. Uptake of Linoleic Acid (No1)
   ATP [cytosol] + CoA [cytosol] + linoleate [extracellular] + 4.6296e-05 prot_Q6P1M0 [extracellular] → AMP [cytosol] + linoleoyl-CoA [cytosol] + PPi [cytosol]
   Genes: SLC27A4

1780. Transport Reaction, EC 2.3.1.15
   linoleoyl-CoA [cytosol] → linoleoyl-CoA [endoplasmic reticulum]

1781. Transport Reaction (reversible), EC 2.3.1.15
   linoleoyl-CoA [endoplasmic reticulum] → linoleoyl-CoA [cytosol]

1782. ATP-Binding Cassette (ABC) Tcdb:3.A.1.203.3
   ATP [cytosol] + H2O [cytosol] + linoleoyl-CoA [cytosol] → ADP [cytosol] + H+ [cytosol] + linoleoyl-CoA [peroxisome] + Pi [cytosol]
   Genes: ABCD1

1783. (arm)
   ATP + H2O + linoleoyl-CoA → pmet_HMR_3013  (cytosol)
   Genes: IDH3G or PDZD4 or ABCD1 or SLC6A8 or PNCK or DUSP9 or SSR4 or SRPK3 or BCAP31 or PLXNB3 or L1CAM

1784. (No1)
   2.8058e-05 prot_P51553 [extracellular] + pmet_HMR_3013 [cytosol] → ADP [cytosol] + linoleoyl-CoA [peroxisome] + Pi [cytosol]
   Genes: IDH3G

1785. (No2)
   2.8058e-05 prot_Q76G19 [extracellular] + pmet_HMR_3013 [cytosol] → ADP [cytosol] + linoleoyl-CoA [peroxisome] + Pi [cytosol]
   Genes: PDZD4

1786. (No3)
   2.8058e-05 prot_P33897 [extracellular] + pmet_HMR_3013 [cytosol] → ADP [cytosol] + linoleoyl-CoA [peroxisome] + Pi [cytosol]
   Genes: ABCD1

1787. (No4)
   2.8058e-05 prot_P48029 [extracellular] + pmet_HMR_3013 [cytosol] → ADP [cytosol] + linoleoyl-CoA [peroxisome] + Pi [cytosol]
   Genes: SLC6A8

1788. (No5)
   2.8058e-05 prot_Q6P2M8 [extracellular] + pmet_HMR_3013 [cytosol] → ADP [cytosol] + linoleoyl-CoA [peroxisome] + Pi [cytosol]
   Genes: PNCK

1789. (No6)
   1.0767e-06 prot_Q99956 [extracellular] + pmet_HMR_3013 [cytosol] → ADP [cytosol] + linoleoyl-CoA [peroxisome] + Pi [cytosol]
   Genes: DUSP9

1790. (No7)
   2.8058e-05 prot_P51571 [extracellular] + pmet_HMR_3013 [cytosol] → ADP [cytosol] + linoleoyl-CoA [peroxisome] + Pi [cytosol]
   Genes: SSR4

1791. (No8)
   1.7361 prot_Q9UPE1 [extracellular] + pmet_HMR_3013 [cytosol] → ADP [cytosol] + linoleoyl-CoA [peroxisome] + Pi [cytosol]
   Genes: SRPK3

1792. (No9)
   2.8058e-05 prot_P51572 [extracellular] + pmet_HMR_3013 [cytosol] → ADP [cytosol] + linoleoyl-CoA [peroxisome] + Pi [cytosol]
   Genes: BCAP31

1793. (No10)
   2.8058e-05 prot_Q9ULL4 [extracellular] + pmet_HMR_3013 [cytosol] → ADP [cytosol] + linoleoyl-CoA [peroxisome] + Pi [cytosol]
   Genes: PLXNB3

1794. (No11)
   2.8058e-05 prot_P32004 [extracellular] + pmet_HMR_3013 [cytosol] → ADP [cytosol] + linoleoyl-CoA [peroxisome] + Pi [cytosol]
   Genes: L1CAM

1795. (No2)
   4.6296e-05 prot_P05413 [extracellular] + pmet_HMR_0396 [extracellular] → linoleate [cytosol]
   Genes: FABP3

1796. (No3)
   4.6296e-05 prot_Q6PCB7 [extracellular] + pmet_HMR_0396 [extracellular] → linoleate [cytosol]
   Genes: SLC27A1

1797. (No4)
   4.6296e-05 prot_P16671 [extracellular] + pmet_HMR_0396 [extracellular] → linoleate [cytosol]
   Genes: CD36

1798. (No5)
   4.6296e-05 prot_Q5K4L6 [extracellular] + pmet_HMR_0396 [extracellular] → linoleate [cytosol]
   Genes: SLC27A3

1799. (No6)
   4.6296e-05 prot_P12104 [extracellular] + pmet_HMR_0396 [extracellular] → linoleate [cytosol]
   Genes: FABP2

1800. (No7)
   4.6296e-05 prot_P07148 [extracellular] + pmet_HMR_0396 [extracellular] → linoleate [cytosol]
   Genes: FABP1

1801. (No8)
   4.6296e-05 prot_O15540 [extracellular] + pmet_HMR_0396 [extracellular] → linoleate [cytosol]
   Genes: FABP7

1802. (No9)
   4.6296e-05 prot_Q01469 [extracellular] + pmet_HMR_0396 [extracellular] → linoleate [cytosol]
   Genes: FABP5

1803. (No10)
   4.6296e-05 prot_Q6P1M0 [extracellular] + pmet_HMR_0396 [extracellular] → linoleate [cytosol]
   Genes: SLC27A4

1804. (No11)
   4.6296e-05 prot_P51161 [extracellular] + pmet_HMR_0396 [extracellular] → linoleate [cytosol]
   Genes: FABP6

1805. (No12)
   4.6296e-05 prot_P15090 [extracellular] + pmet_HMR_0396 [extracellular] → linoleate [cytosol]
   Genes: FABP4

1806. (No13)
   4.6296e-05 prot_A6NFH5 [extracellular] + pmet_HMR_0396 [extracellular] → linoleate [cytosol]
   Genes: FABP12

1807. (No14)
   4.6296e-05 prot_Q0Z7S8 [extracellular] + pmet_HMR_0396 [extracellular] → linoleate [cytosol]
   Genes: FABP9

1808. Utilized Transport (reversible)
   L-carnitine [cytosol] + palmitolate [endoplasmic reticulum] → L-carnitine [endoplasmic reticulum] + palmitolate [cytosol]

1809. HMR_0231
   ATP [cytosol] + H2O [cytosol] + palmitolate [cytosol] → ADP [cytosol] + palmitolate [extracellular] + Pi [cytosol]
   Genes: ABCA1

1810. Transport of Hexadecenoate (N-C16:1) via Carnitine Antiport (reversible), EC 2.7.8.27
   L-carnitine [cytosol] + palmitolate [extracellular] → L-carnitine [extracellular] + palmitolate [cytosol]

1811. Transport of Hexadecenoate (N-C16:1) via Carnitine Antiport, EC 2.7.8.27
   L-carnitine [extracellular] + palmitolate [cytosol] → L-carnitine [cytosol] + palmitolate [extracellular]

1812. Transport of Hexadecenoate (N-C16:1) via Carnitine Antiport, Mitochondrial (reversible), EC 2.7.1.91
   L-carnitine [cytosol] + palmitolate [mitochondria] → L-carnitine [mitochondria] + palmitolate [cytosol]

1813. (reversible) (arm)
   butyryl-CoA [cytosol] + L-carnitine [mitochondria] → pmet_HMR_0158_REV [cytosol]
   Genes: ELOVL5 or AGPAT4 or PNPLA3 or TAFAZZIN or LPCAT3 or LPGAT1 or MBOAT7 or ESCO1 or MBOAT2 or EGFR or OXSM or AGPAT3 or SLC33A1 or ELOVL6 or ESCO2 or LPCAT4 or HYAL3 or ELOVL2

1814. (reversible) (No1)
   1.8519e-05 prot_Q9NYP7 [extracellular] + pmet_HMR_0158_REV [cytosol] → butyryl-CoA [mitochondria] + L-carnitine [cytosol]
   Genes: ELOVL5

1815. (arm)
   butyryl-CoA [mitochondria] + L-carnitine [cytosol] → pmet_HMR_0158 [mitochondria]
   Genes: ELOVL5 or AGPAT4 or PNPLA3 or TAFAZZIN or LPCAT3 or LPGAT1 or MBOAT7 or ESCO1 or MBOAT2 or EGFR or OXSM or AGPAT3 or SLC33A1 or ELOVL6 or ESCO2 or LPCAT4 or HYAL3 or ELOVL2

1816. (No1)
   1.8519e-05 prot_Q9NYP7 [extracellular] + pmet_HMR_0158 [mitochondria] → butyryl-CoA [cytosol] + L-carnitine [mitochondria]
   Genes: ELOVL5

1817. HMR_0157
   butyryl-CoA [cytosol] → butyryl-CoA [mitochondria]

1818. (No2)
   1.8519e-05 prot_Q9NRZ5 [extracellular] + pmet_HMR_0158 [mitochondria] → butyryl-CoA [cytosol] + L-carnitine [mitochondria]
   Genes: AGPAT4

1819. (No3)
   3.1095e-08 prot_Q9NST1 [extracellular] + pmet_HMR_0158 [mitochondria] → butyryl-CoA [cytosol] + L-carnitine [mitochondria]
   Genes: PNPLA3

1820. (No4)
   pmet_HMR_0158 [mitochondria] + 5.0413e-07 prot_Q16635 [extracellular] → butyryl-CoA [cytosol] + L-carnitine [mitochondria]
   Genes: TAFAZZIN

1821. (No5)
   0.00038389 prot_Q6P1A2 [extracellular] + pmet_HMR_0158 [mitochondria] → butyryl-CoA [cytosol] + L-carnitine [mitochondria]
   Genes: LPCAT3

1822. (No6)
   1.8519e-05 prot_Q92604 [extracellular] + pmet_HMR_0158 [mitochondria] → butyryl-CoA [cytosol] + L-carnitine [mitochondria]
   Genes: LPGAT1

1823. (No7)
   1.8519e-05 prot_Q96N66 [extracellular] + pmet_HMR_0158 [mitochondria] → butyryl-CoA [cytosol] + L-carnitine [mitochondria]
   Genes: MBOAT7

1824. (No8)
   1.8519e-05 prot_Q5FWF5 [extracellular] + pmet_HMR_0158 [mitochondria] → butyryl-CoA [cytosol] + L-carnitine [mitochondria]
   Genes: ESCO1

1825. (No9)
   1.8519e-05 prot_Q6ZWT7 [extracellular] + pmet_HMR_0158 [mitochondria] → butyryl-CoA [cytosol] + L-carnitine [mitochondria]
   Genes: MBOAT2

1826. (No10)
   7.0146e-07 prot_P00533 [extracellular] + pmet_HMR_0158 [mitochondria] → butyryl-CoA [cytosol] + L-carnitine [mitochondria]
   Genes: EGFR

1827. (No11)
   5.0413e-07 prot_Q9NWU1 [extracellular] + pmet_HMR_0158 [mitochondria] → butyryl-CoA [cytosol] + L-carnitine [mitochondria]
   Genes: OXSM

1828. (No12)
   1.8519e-05 prot_Q9NRZ7 [extracellular] + pmet_HMR_0158 [mitochondria] → butyryl-CoA [cytosol] + L-carnitine [mitochondria]
   Genes: AGPAT3

1829. (No13)
   pmet_HMR_0158 [mitochondria] + 5.0413e-07 prot_O00400 [extracellular] → butyryl-CoA [cytosol] + L-carnitine [mitochondria]
   Genes: SLC33A1

1830. (No14)
   1.8519e-05 prot_Q9H5J4 [extracellular] + pmet_HMR_0158 [mitochondria] → butyryl-CoA [cytosol] + L-carnitine [mitochondria]
   Genes: ELOVL6

1831. (No15)
   1.8519e-05 prot_Q56NI9 [extracellular] + pmet_HMR_0158 [mitochondria] → butyryl-CoA [cytosol] + L-carnitine [mitochondria]
   Genes: ESCO2

1832. (No16)
   0.00038389 prot_Q643R3 [extracellular] + pmet_HMR_0158 [mitochondria] → butyryl-CoA [cytosol] + L-carnitine [mitochondria]
   Genes: LPCAT4

1833. (No17)
   2.0966e-06 prot_O43820 [extracellular] + pmet_HMR_0158 [mitochondria] → butyryl-CoA [cytosol] + L-carnitine [mitochondria]
   Genes: HYAL3

1834. (No18)
   1.8519e-05 prot_Q9NXB9 [extracellular] + pmet_HMR_0158 [mitochondria] → butyryl-CoA [cytosol] + L-carnitine [mitochondria]
   Genes: ELOVL2

1835. (reversible) (No2)
   1.8519e-05 prot_Q9NRZ5 [extracellular] + pmet_HMR_0158_REV [cytosol] → butyryl-CoA [mitochondria] + L-carnitine [cytosol]
   Genes: AGPAT4

1836. (reversible) (No3)
   3.1095e-08 prot_Q9NST1 [extracellular] + pmet_HMR_0158_REV [cytosol] → butyryl-CoA [mitochondria] + L-carnitine [cytosol]
   Genes: PNPLA3

1837. (reversible) (No4)
   5.0413e-07 prot_Q16635 [extracellular] + pmet_HMR_0158_REV [cytosol] → butyryl-CoA [mitochondria] + L-carnitine [cytosol]
   Genes: TAFAZZIN

1838. (reversible) (No5)
   0.00038389 prot_Q6P1A2 [extracellular] + pmet_HMR_0158_REV [cytosol] → butyryl-CoA [mitochondria] + L-carnitine [cytosol]
   Genes: LPCAT3

1839. (reversible) (No6)
   1.8519e-05 prot_Q92604 [extracellular] + pmet_HMR_0158_REV [cytosol] → butyryl-CoA [mitochondria] + L-carnitine [cytosol]
   Genes: LPGAT1

1840. (reversible) (No7)
   1.8519e-05 prot_Q96N66 [extracellular] + pmet_HMR_0158_REV [cytosol] → butyryl-CoA [mitochondria] + L-carnitine [cytosol]
   Genes: MBOAT7

1841. (reversible) (No8)
   1.8519e-05 prot_Q5FWF5 [extracellular] + pmet_HMR_0158_REV [cytosol] → butyryl-CoA [mitochondria] + L-carnitine [cytosol]
   Genes: ESCO1

1842. (reversible) (No9)
   1.8519e-05 prot_Q6ZWT7 [extracellular] + pmet_HMR_0158_REV [cytosol] → butyryl-CoA [mitochondria] + L-carnitine [cytosol]
   Genes: MBOAT2

1843. (reversible) (No10)
   7.0146e-07 prot_P00533 [extracellular] + pmet_HMR_0158_REV [cytosol] → butyryl-CoA [mitochondria] + L-carnitine [cytosol]
   Genes: EGFR

1844. (reversible) (No11)
   5.0413e-07 prot_Q9NWU1 [extracellular] + pmet_HMR_0158_REV [cytosol] → butyryl-CoA [mitochondria] + L-carnitine [cytosol]
   Genes: OXSM

1845. (reversible) (No12)
   1.8519e-05 prot_Q9NRZ7 [extracellular] + pmet_HMR_0158_REV [cytosol] → butyryl-CoA [mitochondria] + L-carnitine [cytosol]
   Genes: AGPAT3

1846. (reversible) (No13)
   5.0413e-07 prot_O00400 [extracellular] + pmet_HMR_0158_REV [cytosol] → butyryl-CoA [mitochondria] + L-carnitine [cytosol]
   Genes: SLC33A1

1847. (reversible) (No14)
   1.8519e-05 prot_Q9H5J4 [extracellular] + pmet_HMR_0158_REV [cytosol] → butyryl-CoA [mitochondria] + L-carnitine [cytosol]
   Genes: ELOVL6

1848. (reversible) (No15)
   1.8519e-05 prot_Q56NI9 [extracellular] + pmet_HMR_0158_REV [cytosol] → butyryl-CoA [mitochondria] + L-carnitine [cytosol]
   Genes: ESCO2

1849. (reversible) (No16)
   0.00038389 prot_Q643R3 [extracellular] + pmet_HMR_0158_REV [cytosol] → butyryl-CoA [mitochondria] + L-carnitine [cytosol]
   Genes: LPCAT4

1850. (reversible) (No17)
   2.0966e-06 prot_O43820 [extracellular] + pmet_HMR_0158_REV [cytosol] → butyryl-CoA [mitochondria] + L-carnitine [cytosol]
   Genes: HYAL3

1851. (reversible) (No18)
   1.8519e-05 prot_Q9NXB9 [extracellular] + pmet_HMR_0158_REV [cytosol] → butyryl-CoA [mitochondria] + L-carnitine [cytosol]
   Genes: ELOVL2

1852. ATP-Binding Cassette (ABC) Tcdb:3.A.1.211.1
   ATP [cytosol] + H2O [cytosol] + palmitolate [cytosol] → ADP [cytosol] + H+ [cytosol] + palmitolate [extracellular] + Pi [cytosol]
   Genes: ABCA1

1853. (arm)
   palmitolate → pmet_HMR_0225  (extracellular)
   Genes: SLC27A6 or FABP3 or SLC27A1 or CD36 or SLC27A3 or FABP2 or FABP1 or FABP7 or FABP5 or SLC27A4 or FABP6 or FABP4 or FABP12 or FABP9 or ENSG00000263163

1854. (No1)
   4.6296e-05 prot_Q9Y2P4 [extracellular] + pmet_HMR_0225 [extracellular] → palmitolate [cytosol]
   Genes: SLC27A6

1855. (No2)
   4.6296e-05 prot_P05413 [extracellular] + pmet_HMR_0225 [extracellular] → palmitolate [cytosol]
   Genes: FABP3

1856. (No3)
   4.6296e-05 prot_Q6PCB7 [extracellular] + pmet_HMR_0225 [extracellular] → palmitolate [cytosol]
   Genes: SLC27A1

1857. (No4)
   4.6296e-05 prot_P16671 [extracellular] + pmet_HMR_0225 [extracellular] → palmitolate [cytosol]
   Genes: CD36

1858. (No5)
   4.6296e-05 prot_Q5K4L6 [extracellular] + pmet_HMR_0225 [extracellular] → palmitolate [cytosol]
   Genes: SLC27A3

1859. (No6)
   4.6296e-05 prot_P12104 [extracellular] + pmet_HMR_0225 [extracellular] → palmitolate [cytosol]
   Genes: FABP2

1860. (No7)
   4.6296e-05 prot_P07148 [extracellular] + pmet_HMR_0225 [extracellular] → palmitolate [cytosol]
   Genes: FABP1

1861. (No8)
   4.6296e-05 prot_O15540 [extracellular] + pmet_HMR_0225 [extracellular] → palmitolate [cytosol]
   Genes: FABP7

1862. (No9)
   4.6296e-05 prot_Q01469 [extracellular] + pmet_HMR_0225 [extracellular] → palmitolate [cytosol]
   Genes: FABP5

1863. (No10)
   4.6296e-05 prot_Q6P1M0 [extracellular] + pmet_HMR_0225 [extracellular] → palmitolate [cytosol]
   Genes: SLC27A4

1864. (No11)
   4.6296e-05 prot_P51161 [extracellular] + pmet_HMR_0225 [extracellular] → palmitolate [cytosol]
   Genes: FABP6

1865. (No12)
   4.6296e-05 prot_P15090 [extracellular] + pmet_HMR_0225 [extracellular] → palmitolate [cytosol]
   Genes: FABP4

1866. (No13)
   4.6296e-05 prot_A6NFH5 [extracellular] + pmet_HMR_0225 [extracellular] → palmitolate [cytosol]
   Genes: FABP12

1867. (No14)
   4.6296e-05 prot_Q0Z7S8 [extracellular] + pmet_HMR_0225 [extracellular] → palmitolate [cytosol]
   Genes: FABP9

1868. (reversible)
   L-carnitine [extracellular] → L-carnitine [cytosol]
   Genes: SLC22A4 or SLC22A5

1869. HMR_0224
   ATP [cytosol] + H2O [cytosol] + palmitate [cytosol] → ADP [cytosol] + palmitate [extracellular] + Pi [cytosol]
   Genes: ABCA1

1870. (arm)
   palmitate → pmet_HMR_0216  (extracellular)
   Genes: SLC27A6 or FABP3 or SLC27A1 or CD36 or SLC27A3 or FABP2 or FABP1 or FABP7 or FABP5 or SLC27A4 or FABP6 or FABP4 or FABP12 or FABP9 or ENSG00000263163

1871. (No1)
   0.010684 prot_Q9Y2P4 [extracellular] + pmet_HMR_0216 [extracellular] → palmitate [cytosol]
   Genes: SLC27A6

1872. ATP-Binding Cassette (ABC) Tcdb:3.A.1.211.1, EC 1.3.3.6
   ATP [cytosol] + H2O [cytosol] + palmitate [cytosol] → ADP [cytosol] + H+ [cytosol] + palmitate [extracellular] + Pi [cytosol]
   Genes: ABCA1

1873. (arm)
   Na+ + palmitate → pmet_HMR_8939  (extracellular)
   Genes: SLC27A6 or SLC27A1 or SLC27A3 or SLC27A4 or ENSG00000263163

1874. (No1)
   0.010684 prot_Q9Y2P4 [extracellular] + pmet_HMR_8939 [extracellular] → Na+ [cytosol] + palmitate [cytosol]
   Genes: SLC27A6

1875. ATP-Binding Cassette (ABC) Tcdb:3.A.1.203.3
   ATP [cytosol] + H2O [cytosol] + palmitate [cytosol] → ADP [cytosol] + H+ [cytosol] + palmitate [peroxisome] + Pi [cytosol]
   Genes: ABCD1

1876. HMR_9678
   palmitate [peroxisome] → palmitate [cytosol]

1877. (No2)
   0.010684 prot_Q6PCB7 [extracellular] + pmet_HMR_8939 [extracellular] → Na+ [cytosol] + palmitate [cytosol]
   Genes: SLC27A1

1878. (No3)
   0.010684 prot_Q5K4L6 [extracellular] + pmet_HMR_8939 [extracellular] → Na+ [cytosol] + palmitate [cytosol]
   Genes: SLC27A3

1879. (No4)
   0.010684 prot_Q6P1M0 [extracellular] + pmet_HMR_8939 [extracellular] → Na+ [cytosol] + palmitate [cytosol]
   Genes: SLC27A4

1880. Transport of Hexadecanoate (No1)
   ATP [cytosol] + CoA [cytosol] + palmitate [extracellular] + 4.6296e-05 prot_Q6P1M0 [extracellular] → AMP [cytosol] + palmitoyl-CoA [cytosol] + PPi [cytosol]
   Genes: SLC27A4

1881. Fatty Acid Intracellular Transport
   palmitoyl-CoA [cytosol] → palmitoyl-CoA [peroxisome]

1882. Fatty Acid Intracellular Transport (reversible)
   palmitoyl-CoA [peroxisome] → palmitoyl-CoA [cytosol]

1883. Transport of Palmitoylcoa into Peroxisomes
   ATP [cytosol] + H2O [cytosol] + palmitoyl-CoA [cytosol] → ADP [cytosol] + H+ [cytosol] + palmitoyl-CoA [peroxisome] + Pi [cytosol]
   Genes: ABCD1

1884. Transport of Palmitoyl Coenzyme A
   2 palmitoyl-CoA [cytosol] → 2 palmitoyl-CoA [endoplasmic reticulum]
   Genes: FABP1

1885. Transport of Palmitoyl Coenzyme A (reversible)
   2 palmitoyl-CoA [endoplasmic reticulum] → 2 palmitoyl-CoA [cytosol]
   Genes: FABP1

1886. (arm)
   ATP + H2O + palmitoyl-CoA → pmet_HMR_3011  (cytosol)
   Genes: IDH3G or PDZD4 or ABCD1 or SLC6A8 or PNCK or DUSP9 or SSR4 or SRPK3 or BCAP31 or PLXNB3 or L1CAM

1887. (No1)
   2.8058e-05 prot_P51553 [extracellular] + pmet_HMR_3011 [cytosol] → ADP [cytosol] + palmitoyl-CoA [peroxisome] + Pi [cytosol]
   Genes: IDH3G

1888. (No2)
   2.8058e-05 prot_Q76G19 [extracellular] + pmet_HMR_3011 [cytosol] → ADP [cytosol] + palmitoyl-CoA [peroxisome] + Pi [cytosol]
   Genes: PDZD4

1889. (No3)
   2.8058e-05 prot_P33897 [extracellular] + pmet_HMR_3011 [cytosol] → ADP [cytosol] + palmitoyl-CoA [peroxisome] + Pi [cytosol]
   Genes: ABCD1

1890. (No4)
   2.8058e-05 prot_P48029 [extracellular] + pmet_HMR_3011 [cytosol] → ADP [cytosol] + palmitoyl-CoA [peroxisome] + Pi [cytosol]
   Genes: SLC6A8

1891. (No5)
   2.8058e-05 prot_Q6P2M8 [extracellular] + pmet_HMR_3011 [cytosol] → ADP [cytosol] + palmitoyl-CoA [peroxisome] + Pi [cytosol]
   Genes: PNCK

1892. (No6)
   1.0767e-06 prot_Q99956 [extracellular] + pmet_HMR_3011 [cytosol] → ADP [cytosol] + palmitoyl-CoA [peroxisome] + Pi [cytosol]
   Genes: DUSP9

1893. (No7)
   2.8058e-05 prot_P51571 [extracellular] + pmet_HMR_3011 [cytosol] → ADP [cytosol] + palmitoyl-CoA [peroxisome] + Pi [cytosol]
   Genes: SSR4

1894. (No8)
   1.7361 prot_Q9UPE1 [extracellular] + pmet_HMR_3011 [cytosol] → ADP [cytosol] + palmitoyl-CoA [peroxisome] + Pi [cytosol]
   Genes: SRPK3

1895. (No9)
   2.8058e-05 prot_P51572 [extracellular] + pmet_HMR_3011 [cytosol] → ADP [cytosol] + palmitoyl-CoA [peroxisome] + Pi [cytosol]
   Genes: BCAP31

1896. (No10)
   2.8058e-05 prot_Q9ULL4 [extracellular] + pmet_HMR_3011 [cytosol] → ADP [cytosol] + palmitoyl-CoA [peroxisome] + Pi [cytosol]
   Genes: PLXNB3

1897. (No11)
   2.8058e-05 prot_P32004 [extracellular] + pmet_HMR_3011 [cytosol] → ADP [cytosol] + palmitoyl-CoA [peroxisome] + Pi [cytosol]
   Genes: L1CAM

1898. (No2)
   0.010684 prot_P05413 [extracellular] + pmet_HMR_0216 [extracellular] → palmitate [cytosol]
   Genes: FABP3

1899. (No3)
   0.010684 prot_Q6PCB7 [extracellular] + pmet_HMR_0216 [extracellular] → palmitate [cytosol]
   Genes: SLC27A1

1900. (No4)
   0.010684 prot_P16671 [extracellular] + pmet_HMR_0216 [extracellular] → palmitate [cytosol]
   Genes: CD36

1901. (No5)
   0.010684 prot_Q5K4L6 [extracellular] + pmet_HMR_0216 [extracellular] → palmitate [cytosol]
   Genes: SLC27A3

1902. (No6)
   0.010684 prot_P12104 [extracellular] + pmet_HMR_0216 [extracellular] → palmitate [cytosol]
   Genes: FABP2

1903. (No7)
   0.010684 prot_P07148 [extracellular] + pmet_HMR_0216 [extracellular] → palmitate [cytosol]
   Genes: FABP1

1904. (No8)
   0.010684 prot_O15540 [extracellular] + pmet_HMR_0216 [extracellular] → palmitate [cytosol]
   Genes: FABP7

1905. (No9)
   0.010684 prot_Q01469 [extracellular] + pmet_HMR_0216 [extracellular] → palmitate [cytosol]
   Genes: FABP5

1906. (No10)
   0.010684 prot_Q6P1M0 [extracellular] + pmet_HMR_0216 [extracellular] → palmitate [cytosol]
   Genes: SLC27A4

1907. (No11)
   0.010684 prot_P51161 [extracellular] + pmet_HMR_0216 [extracellular] → palmitate [cytosol]
   Genes: FABP6

1908. (No12)
   0.010684 prot_P15090 [extracellular] + pmet_HMR_0216 [extracellular] → palmitate [cytosol]
   Genes: FABP4

1909. (No13)
   0.010684 prot_A6NFH5 [extracellular] + pmet_HMR_0216 [extracellular] → palmitate [cytosol]
   Genes: FABP12

1910. (No14)
   0.010684 prot_Q0Z7S8 [extracellular] + pmet_HMR_0216 [extracellular] → palmitate [cytosol]
   Genes: FABP9

1911. HMR_0351
   ATP [cytosol] + H2O [cytosol] + linolenate [cytosol] → ADP [cytosol] + linolenate [extracellular] + Pi [cytosol]
   Genes: ABCA1

1912. (arm)
   linolenate → pmet_HMR_0348  (extracellular)
   Genes: SLC27A6 or FABP3 or SLC27A1 or CD36 or SLC27A3 or FABP2 or FABP1 or FABP7 or FABP5 or SLC27A4 or FABP6 or FABP4 or FABP12 or FABP9 or ENSG00000263163

1913. (No1)
   4.6296e-05 prot_Q9Y2P4 [extracellular] + pmet_HMR_0348 [extracellular] → linolenate [cytosol]
   Genes: SLC27A6

1914. ATP-Binding Cassette (ABC) Tcdb:3.A.1.211.1
   ATP [cytosol] + H2O [cytosol] + linolenate [cytosol] → ADP [cytosol] + H+ [cytosol] + linolenate [extracellular] + Pi [cytosol]
   Genes: ABCA1

1915. (No2)
   4.6296e-05 prot_P05413 [extracellular] + pmet_HMR_0348 [extracellular] → linolenate [cytosol]
   Genes: FABP3

1916. (No3)
   4.6296e-05 prot_Q6PCB7 [extracellular] + pmet_HMR_0348 [extracellular] → linolenate [cytosol]
   Genes: SLC27A1

1917. (No4)
   4.6296e-05 prot_P16671 [extracellular] + pmet_HMR_0348 [extracellular] → linolenate [cytosol]
   Genes: CD36

1918. (No5)
   4.6296e-05 prot_Q5K4L6 [extracellular] + pmet_HMR_0348 [extracellular] → linolenate [cytosol]
   Genes: SLC27A3

1919. (No6)
   4.6296e-05 prot_P12104 [extracellular] + pmet_HMR_0348 [extracellular] → linolenate [cytosol]
   Genes: FABP2

1920. (No7)
   4.6296e-05 prot_P07148 [extracellular] + pmet_HMR_0348 [extracellular] → linolenate [cytosol]
   Genes: FABP1

1921. (No8)
   4.6296e-05 prot_O15540 [extracellular] + pmet_HMR_0348 [extracellular] → linolenate [cytosol]
   Genes: FABP7

1922. (No9)
   4.6296e-05 prot_Q01469 [extracellular] + pmet_HMR_0348 [extracellular] → linolenate [cytosol]
   Genes: FABP5

1923. (No10)
   4.6296e-05 prot_Q6P1M0 [extracellular] + pmet_HMR_0348 [extracellular] → linolenate [cytosol]
   Genes: SLC27A4

1924. (No11)
   4.6296e-05 prot_P51161 [extracellular] + pmet_HMR_0348 [extracellular] → linolenate [cytosol]
   Genes: FABP6

1925. (No12)
   4.6296e-05 prot_P15090 [extracellular] + pmet_HMR_0348 [extracellular] → linolenate [cytosol]
   Genes: FABP4

1926. (No13)
   4.6296e-05 prot_A6NFH5 [extracellular] + pmet_HMR_0348 [extracellular] → linolenate [cytosol]
   Genes: FABP12

1927. (No14)
   4.6296e-05 prot_Q0Z7S8 [extracellular] + pmet_HMR_0348 [extracellular] → linolenate [cytosol]
   Genes: FABP9

1928. Transport of L-Palmitoylcarnitine
   L-palmitoylcarnitine [cytosol] + Na+ [cytosol] → Na+ [extracellular] + L-palmitoylcarnitine [extracellular]
   Genes: SLC22A5

1929. Transport of L-Palmitoylcarnitine
   L-palmitoylcarnitine [extracellular] → L-palmitoylcarnitine [cytosol]

1930. Transport of L-Palmitoylcarnitine (reversible)
   L-palmitoylcarnitine [cytosol] → L-palmitoylcarnitine [extracellular]

1931. Palmitate Er Export
   palmitate [endoplasmic reticulum] → palmitate [cytosol]

1932. Glucuronidated Compound Transport (reversible)
   bilirubin-monoglucuronoside [endoplasmic reticulum] → bilirubin-monoglucuronoside [cytosol]

1933. ATP-Binding Cassette (ABC) Tcdb:3.A.1.208.9, EC 1.14.13.70
   ATP [endoplasmic reticulum] + bilirubin-bisglucuronoside [endoplasmic reticulum] + H2O [endoplasmic reticulum] → ADP [endoplasmic reticulum] + bilirubin-bisglucuronoside [extracellular] + H+ [endoplasmic reticulum] + Pi [endoplasmic reticulum]
   Genes: ABCC3

1934. Glucuronidated Compound Transport (reversible)
   bilirubin-bisglucuronoside [endoplasmic reticulum] → bilirubin-bisglucuronoside [cytosol]

1935. (No1)
   bilirubin [extracellular] + Na+ [extracellular] + 0.00055006 prot_P00450 [extracellular] → bilirubin [cytosol] + Na+ [cytosol]
   Genes: CP

1936. HMR_6526
   2 chloride [extracellular] + Na+ [extracellular] + NH4+ [extracellular] → 2 chloride [cytosol] + Na+ [cytosol] + NH4+ [cytosol]
   Genes: SLC12A2 or SLC12A1

1937. HMR_6527
   chloride [extracellular] + NH4+ [extracellular] → chloride [cytosol] + NH4+ [cytosol]
   Genes: SLC12A7 or SLC12A4 or SLC12A6 or ENSG00000276482

1938. HMR_8671
   chloride [extracellular] + 2 iodide [cytosol] → chloride [cytosol] + 2 iodide [extracellular]
   Genes: SLC26A4

1939. HMR 6989
   iodide [extracellular] + Na+ [extracellular] → iodide [cytosol] + Na+ [cytosol]
   Genes: SLC5A5

1940. HMR_7739
   iodide [cytosol] → iodide [extracellular]
   Genes: SLC5A8 or ENSG00000262217

Subsystem: Transport reactions